Porphyrin and chlorophyll metabolism in Apilactobacillus kunkeei
Subsystem of Lactobacillus kunkeei strain LAce (Tjmoutinho/Lactobacillus), a genome-scale metabolic model of Apilactobacillus kunkeei. It holds 25 reactions and 4 genes.
The model file names no subsystems; reactions are grouped by the subsystem or pathway that their identifiers have in BiGG, VMH, KEGG or MetaCyc, so a group may be only a fragment of its pathway.

1. precorrin-8X methylmutase, EC 5.4.1.2, 5.4.99.60
   2 H+ + Cobalt-precorrin 8 <-> Cobyrinate  (cytosol)
   Genes: 148814_._20_._peg_._1154

2. cobyrinate:L-glutamine amido-ligase (ADP-forming), EC 6.3.5.11
   2 H2O + 2 ATP + 2 L-Glutamine + Cobyrinate <-> 2 ADP + 2 Phosphate + 2 L-Glutamate + 2 H+ + Cob(II)yrinate diamide  (cytosol)
   Genes: 148814_._20_._peg_._589

3. L-Glutamate:tRNA(Glu) ligase (AMP-forming), EC 6.1.1.17, 6.1.1.24
   ATP + L-Glutamate + tRNA-Glu -> PPi + AMP + H+ + L-Glutamyl-tRNA-Glu  (cytosol)
   Genes: 148814_._20_._peg_._362

4. adenosylcobyric acid synthase (glutamine-hydrolysing), EC 6.3.5.10
   4 ADP + 4 Phosphate + 4 L-Glutamate + 4 H+ + Adenosylcobyric acid -> 4 H2O + 4 ATP + 4 L-Glutamine + Adenosyl cobyrinate diamide  (cytosol)

5. ATP:cob(I)yrinic acid-a,c-diamide Cobeta-adenosyltransferase, EC 2.5.1.17
   Triphosphate + Adenosyl cobyrinate diamide -> ATP + H+ + Cob(I)yrinate diamide  (cytosol)

6. adenosylcobinamide amidohydrolase, EC 3.5.1.90
   1-Aminopropan-2-ol + Adenosylcobyric acid <-> H2O + Adenosyl cobinamide  (cytosol)
   Genes: 148814_._20_._peg_._1346

7. Adenosyl cobinamide kinase, EC 2.7.1.156
   ATP + Adenosyl cobinamide -> ADP + H+ + Adenosyl cobinamide phosphate  (cytosol)

8. Adenosyl cobinamide phosphate guanyltransferase, EC 2.7.7.62
   GTP + Adenosyl cobinamide phosphate -> PPi + H+ + Adenosylcobinamide-GDP  (cytosol)

9. Adenosylcobalamin 5'-phosphate synthase, EC 2.7.8.26
   alpha-Ribazole + Adenosylcobinamide-GDP -> H+ + GMP + Calomide  (cytosol)

10. Precorrin 8X 11,12-methylmutase, EC 5.4.1.2, 5.4.99.61
   3 H+ + Precorrin 8 <-> Hydrogenobyrinate  (cytosol)
   Genes: 148814_._20_._peg_._1154

11. precorrin-6A reductase, EC 1.3.1.54
   NADP + Cobalt-precorrin 6B -> NADPH + H+ + Cobalt-precorrin 6  (cytosol)

12. ATP:cobinamide Cobeta-adenosyltransferase, EC 2.5.1.17
   ATP + H+ + Cobinamide -> Triphosphate + Adenosyl cobinamide  (cytosol)

13. protoheme ferro-lyase (protoporphyrin-forming), EC 4.99.1.1
   Heme + 2 H+ -> Protoporphyrin + Fe2+  (cytosol)

14. Protoporphyrinogen-IX:oxygen oxidoreductase, EC 1.3.3.4
   6 H2O + 2 Protoporphyrin -> 3 O2 + 2 ProtoporphyrinogenIX  (cytosol)

15. Coproporphyrinogen:oxygen oxidoreductase(decarboxylating), EC 1.3.3.3
   2 H2O + 2 CO2 + ProtoporphyrinogenIX -> O2 + 2 H+ + CoproporphyrinogenIII  (cytosol)

16. Uroporphyrinogen-III carboxy-lyase, EC 4.1.1.37
   4 CO2 + CoproporphyrinogenIII -> 4 H+ + UroporphyrinogenIII  (cytosol)

17. S-Adenosyl-L-methionine:uroporphyrin-III C-methyltransferase, EC 2.1.1.107
   2 S-Adenosyl-L-methionine + UroporphyrinogenIII -> 2 S-Adenosyl-homocysteine + H+ + Precorrin 2  (cytosol)

18. precorrin-3B C17-methyltransferase, EC 2.1.1.131
   S-Adenosyl-homocysteine + Cobalt-precorrin 4 -> S-Adenosyl-L-methionine + Cobalt-precorrin 3  (cytosol)

19. cobalt-precorrin-4 methyltransferase, EC 2.1.1.133
   S-Adenosyl-homocysteine + H+ + Cobalt-precorrin 5 -> S-Adenosyl-L-methionine + Cobalt-precorrin 4  (cytosol)

20. S-Adenosyl-L-methionine:uroporphyrin-III C-methyltransferase, EC 1.3.1.76
   NAD + Precorrin 2 -> NADH + 2 H+ + Sirohydrochlorin  (cytosol)

21. S-Adenosyl-L-methionine:uroporphyrin-III C-methyltransferase, EC 4.99.1.4
   Sirohydrochlorin + Fe2+ -> 2 H+ + Siroheme  (cytosol)

22. Nicotinate-nucleotide:dimethylbenzimidazole phospho-D-ribosyltransferase, EC 2.4.2.21
   Nicotinate ribonucleotide + Dimethylbenzimidazole -> H+ + Niacin + alpha-Ribazole 5'-phosphate  (cytosol)

23. alpha-ribazole 5-phosphate phosphatase, EC 3.1.3.73
   H2O + alpha-Ribazole 5'-phosphate -> Phosphate + alpha-Ribazole  (cytosol)

24. Fe(II):oxygen oxidoreductase, EC 1.16.3.1
   2 H2O + 4 fe3 -> O2 + 4 H+ + 4 Fe2+  (cytosol)

25. sirohydrochlorin cobalt-lyase, EC 4.99.1.3
   2 H+ + Cobalt-precorrin 2 -> Co2+ + Sirohydrochlorin  (cytosol)